NT5052 (franciscozorrilla/melanie_screen_GEMs): Transport, Inner Membrane (part 2 of 2)
Organism: an organism or community that the file does not name
150 reactions and 53 genes.
The model file names no subsystems; reactions are grouped by the subsystem or pathway that their identifiers have in BiGG, VMH, KEGG or MetaCyc, so a group may be only a fragment of its pathway.

85. Phosphatidate transport via ABC system (n-C14:0, periplasm) (PA140abcpp)
   ATP [cytosol] + H2O [cytosol] + 1,2-ditetradecanoyl-sn-glycerol 3-phosphate [cytosol] -> ADP [cytosol] + H+ [cytosol] + Phosphate [cytosol] + 1,2-ditetradecanoyl-sn-glycerol 3-phosphate [periplasm]
   Genes: NZ_JADNLF010000004_1_205 or NZ_JADNLF010000005_1_175

86. Phosphatidate transport via ABC system (n-C14:1, periplasm) (PA141abcpp)
   ATP [cytosol] + H2O [cytosol] + 1,2-ditetradec-7-enoyl-sn-glycerol 3-phosphate [cytosol] -> ADP [cytosol] + H+ [cytosol] + Phosphate [cytosol] + 1,2-ditetradec-7-enoyl-sn-glycerol 3-phosphate [periplasm]
   Genes: NZ_JADNLF010000004_1_205 or NZ_JADNLF010000005_1_175

87. Phosphatidate transport via ABC system (n-C16:0, periplasm) (PA160abcpp)
   ATP [cytosol] + H2O [cytosol] + 1,2-dihexadecanoyl-sn-glycerol 3-phosphate [cytosol] -> ADP [cytosol] + H+ [cytosol] + Phosphate [cytosol] + 1,2-dihexadecanoyl-sn-glycerol 3-phosphate [periplasm]
   Genes: NZ_JADNLF010000004_1_205 or NZ_JADNLF010000005_1_175

88. Phosphatidate transport via ABC system (n-C16:1, periplasm) (PA161abcpp)
   ATP [cytosol] + H2O [cytosol] + 1,2-dihexadec-9-enoyl-sn-glycerol 3-phosphate [cytosol] -> ADP [cytosol] + H+ [cytosol] + Phosphate [cytosol] + 1,2-dihexadec-9-enoyl-sn-glycerol 3-phosphate [periplasm]
   Genes: NZ_JADNLF010000004_1_205 or NZ_JADNLF010000005_1_175

89. Phosphatidate transport via ABC system (n-C18:0, periplasm) (PA180abcpp)
   ATP [cytosol] + H2O [cytosol] + 1,2-dioctadecanoyl-sn-glycerol 3-phosphate [cytosol] -> ADP [cytosol] + H+ [cytosol] + Phosphate [cytosol] + 1,2-dioctadecanoyl-sn-glycerol 3-phosphate [periplasm]
   Genes: NZ_JADNLF010000004_1_205 or NZ_JADNLF010000005_1_175

90. Phosphatidate transport via ABC system (n-C18:1, periplasm) (PA181abcpp)
   ATP [cytosol] + H2O [cytosol] + 1,2-dioctadec-11-enoyl-sn-glycerol 3-phosphate [cytosol] -> ADP [cytosol] + H+ [cytosol] + Phosphate [cytosol] + 1,2-dioctadec-11-enoyl-sn-glycerol 3-phosphate [periplasm]
   Genes: NZ_JADNLF010000004_1_205 or NZ_JADNLF010000005_1_175

91. Phenylacetic acid transport via sodium symport MSF (PACt3)
   Sodium [periplasm] + Phenylacetic acid [periplasm] <-> Sodium [cytosol] + Phenylacetic acid [cytosol]

92. Phosphatidylethanolamine transport via ABC system (n-C12:0, periplasm) (PE120abcpp)
   ATP [cytosol] + H2O [cytosol] + Phosphatidylethanolamine (didodecanoyl, n-C12:0) [cytosol] -> ADP [cytosol] + H+ [cytosol] + Phosphate [cytosol] + Phosphatidylethanolamine (didodecanoyl, n-C12:0) [periplasm]
   Genes: NZ_JADNLF010000003_1_174 or NZ_JADNLF010000004_1_205 or NZ_JADNLF010000005_1_175

93. Phosphatidylethanolamine transport via ABC system (n-C14:0, periplasm) (PE140abcpp)
   ATP [cytosol] + H2O [cytosol] + Phosphatidylethanolamine (ditetradecanoyl, n-C14:0) [cytosol] -> ADP [cytosol] + H+ [cytosol] + Phosphate [cytosol] + Phosphatidylethanolamine (ditetradecanoyl, n-C14:0) [periplasm]
   Genes: NZ_JADNLF010000004_1_205 or NZ_JADNLF010000005_1_175

94. Phosphatidylethanolamine transport via ABC system (n-C14:1, periplasm) (PE141abcpp)
   ATP [cytosol] + H2O [cytosol] + Phosphatidylethanolamine (ditetradec-7-enoyl, n-C14:1) [cytosol] -> ADP [cytosol] + H+ [cytosol] + Phosphate [cytosol] + Phosphatidylethanolamine (ditetradec-7-enoyl, n-C14:1) [periplasm]
   Genes: NZ_JADNLF010000004_1_205 or NZ_JADNLF010000005_1_175

95. Phosphatidylethanolamine transport via ABC system (n-C16:0, periplasm) (PE160abcpp)
   ATP [cytosol] + H2O [cytosol] + Phosphatidylethanolamine (dihexadecanoyl, n-C16:0) [cytosol] -> ADP [cytosol] + H+ [cytosol] + Phosphate [cytosol] + Phosphatidylethanolamine (dihexadecanoyl, n-C16:0) [periplasm]
   Genes: NZ_JADNLF010000003_1_174 or NZ_JADNLF010000004_1_205 or NZ_JADNLF010000005_1_175

96. Phosphatidylethanolamine transport via ABC system (n-C16:1, periplasm) (PE161abcpp)
   ATP [cytosol] + H2O [cytosol] + Phosphatidylethanolamine (dihexadec-9enoyl, n-C16:1) [cytosol] -> ADP [cytosol] + H+ [cytosol] + Phosphate [cytosol] + Phosphatidylethanolamine (dihexadec-9enoyl, n-C16:1) [periplasm]
   Genes: NZ_JADNLF010000003_1_174 or NZ_JADNLF010000004_1_205 or NZ_JADNLF010000005_1_175

97. Phosphatidylethanolamine transport via ABC system (n-C18:0, periplasm) (PE180abcpp)
   ATP [cytosol] + H2O [cytosol] + Phosphatidylethanolamine (dioctadecanoyl, n-C18:0) [cytosol] -> ADP [cytosol] + H+ [cytosol] + Phosphate [cytosol] + Phosphatidylethanolamine (dioctadecanoyl, n-C18:0) [periplasm]
   Genes: NZ_JADNLF010000003_1_174 or NZ_JADNLF010000004_1_205 or NZ_JADNLF010000005_1_175

98. Phosphatidylethanolamine transport via ABC system (n-C18:1, periplasm) (PE181abcpp)
   ATP [cytosol] + H2O [cytosol] + Phosphatidylethanolamine (dioctadec-11-enoyl, n-C18:1) [cytosol] -> ADP [cytosol] + H+ [cytosol] + Phosphate [cytosol] + Phosphatidylethanolamine (dioctadec-11-enoyl, n-C18:1) [periplasm]
   Genes: NZ_JADNLF010000003_1_174 or NZ_JADNLF010000004_1_205 or NZ_JADNLF010000005_1_175

99. Phosphatidylglycerol transport via ABC system (n-C12:0, periplasm) (PG120abcpp)
   ATP [cytosol] + H2O [cytosol] + Phosphatidylglycerol (didodecanoyl, n-C12:0) [cytosol] -> ADP [cytosol] + H+ [cytosol] + Phosphate [cytosol] + Phosphatidylglycerol (didodecanoyl, n-C12:0) [periplasm]
   Genes: NZ_JADNLF010000004_1_205 or NZ_JADNLF010000005_1_175

100. Phosphatidylglycerol transport via ABC system (n-C14:0, periplasm) (PG140abcpp)
   ATP [cytosol] + H2O [cytosol] + Phosphatidylglycerol (ditetradecanoyl, n-C14:0) [cytosol] -> ADP [cytosol] + H+ [cytosol] + Phosphate [cytosol] + Phosphatidylglycerol (ditetradecanoyl, n-C14:0) [periplasm]
   Genes: NZ_JADNLF010000004_1_205 or NZ_JADNLF010000005_1_175

101. Phosphatidylglycerol transport via ABC system (n-C14:1, periplasm) (PG141abcpp)
   ATP [cytosol] + H2O [cytosol] + Phosphatidylglycerol (ditetradec-7-enoyl, n-C14:1) [cytosol] -> ADP [cytosol] + H+ [cytosol] + Phosphate [cytosol] + Phosphatidylglycerol (ditetradec-7-enoyl, n-C14:1) [periplasm]
   Genes: NZ_JADNLF010000004_1_205 or NZ_JADNLF010000005_1_175

102. Phosphatidylglycerol transport via ABC system (n-C16:0, periplasm) (PG160abcpp)
   ATP [cytosol] + H2O [cytosol] + Phosphatidylglycerol (dihexadecanoyl, n-C16:0) [cytosol] -> ADP [cytosol] + H+ [cytosol] + Phosphate [cytosol] + Phosphatidylglycerol (dihexadecanoyl, n-C16:0) [periplasm]
   Genes: NZ_JADNLF010000004_1_205 or NZ_JADNLF010000005_1_175

103. Phosphatidylglycerol transport via ABC system (n-C16:1, periplasm) (PG161abcpp)
   ATP [cytosol] + H2O [cytosol] + Phosphatidylglycerol (dihexadec-9-enoyl, n-C16:1) [cytosol] -> ADP [cytosol] + H+ [cytosol] + Phosphate [cytosol] + Phosphatidylglycerol (dihexadec-9-enoyl, n-C16:1) [periplasm]
   Genes: NZ_JADNLF010000004_1_205 or NZ_JADNLF010000005_1_175

104. Phosphatidylglycerol transport via ABC system (n-C18:0, periplasm) (PG180abcpp)
   ATP [cytosol] + H2O [cytosol] + Phosphatidylglycerol (dioctadecanoyl, n-C18:0) [cytosol] -> ADP [cytosol] + H+ [cytosol] + Phosphate [cytosol] + Phosphatidylglycerol (dioctadecanoyl, n-C18:0) [periplasm]
   Genes: NZ_JADNLF010000004_1_205 or NZ_JADNLF010000005_1_175

105. Phosphatidylglycerol transport via ABC system (n-C18:1, periplasm) (PG181abcpp)
   ATP [cytosol] + H2O [cytosol] + Phosphatidylglycerol (dioctadec-11-enoyl, n-C18:1) [cytosol] -> ADP [cytosol] + H+ [cytosol] + Phosphate [cytosol] + Phosphatidylglycerol (dioctadec-11-enoyl, n-C18:1) [periplasm]
   Genes: NZ_JADNLF010000004_1_205 or NZ_JADNLF010000005_1_175

106. Phosphatidylglycerophosphate transport via ABC system (n-C12:0, periplasm) (PGP120abcpp)
   ATP [cytosol] + H2O [cytosol] + Phosphatidylglycerophosphate (didodecanoyl, n-C12:0) [cytosol] -> ADP [cytosol] + H+ [cytosol] + Phosphate [cytosol] + Phosphatidylglycerophosphate (didodecanoyl, n-C12:0) [periplasm]
   Genes: NZ_JADNLF010000003_1_174 or NZ_JADNLF010000004_1_205 or NZ_JADNLF010000005_1_175

107. Phosphatidylglycerophosphate transport via ABC system (n-C14:0, periplasm) (PGP140abcpp)
   ATP [cytosol] + H2O [cytosol] + Phosphatidylglycerophosphate (ditetradecanoyl, n-C14:0) [cytosol] -> ADP [cytosol] + H+ [cytosol] + Phosphate [cytosol] + Phosphatidylglycerophosphate (ditetradecanoyl, n-C14:0) [periplasm]
   Genes: NZ_JADNLF010000004_1_205 or NZ_JADNLF010000005_1_175

108. Phosphatidylglycerophosphate transport via ABC system (n-C14:1, periplasm) (PGP141abcpp)
   ATP [cytosol] + H2O [cytosol] + Phosphatidylglycerophosphate (ditetradec-7-enoyl, n-C14:1) [cytosol] -> ADP [cytosol] + H+ [cytosol] + Phosphate [cytosol] + Phosphatidylglycerophosphate (ditetradec-7-enoyl, n-C14:1) [periplasm]
   Genes: NZ_JADNLF010000004_1_205 or NZ_JADNLF010000005_1_175

109. Phosphatidylglycerophosphate transport via ABC system (n-C16:0, periplasm) (PGP160abcpp)
   ATP [cytosol] + H2O [cytosol] + Phosphatidylglycerophosphate (dihexadecanoyl, n-C16:0) [cytosol] -> ADP [cytosol] + H+ [cytosol] + Phosphate [cytosol] + Phosphatidylglycerophosphate (dihexadecanoyl, n-C16:0) [periplasm]
   Genes: NZ_JADNLF010000003_1_174 or NZ_JADNLF010000004_1_205 or NZ_JADNLF010000005_1_175

110. Phosphatidylglycerophosphate transport via ABC system (n-C16:1, periplasm) (PGP161abcpp)
   ATP [cytosol] + H2O [cytosol] + Phosphatidylglycerophosphate (dihexadec-9-enoyl, n-C16:1) [cytosol] -> ADP [cytosol] + H+ [cytosol] + Phosphate [cytosol] + Phosphatidylglycerophosphate (dihexadec-9-enoyl, n-C16:1) [periplasm]
   Genes: NZ_JADNLF010000003_1_174 or NZ_JADNLF010000004_1_205 or NZ_JADNLF010000005_1_175

111. Phosphatidylglycerophosphate transport via ABC system (n-C18:0, periplasm) (PGP180abcpp)
   ATP [cytosol] + H2O [cytosol] + Phosphatidylglycerophosphate (dioctadecanoyl, n-C18:0) [cytosol] -> ADP [cytosol] + H+ [cytosol] + Phosphate [cytosol] + Phosphatidylglycerophosphate (dioctadecanoyl, n-C18:0) [periplasm]
   Genes: NZ_JADNLF010000003_1_174 or NZ_JADNLF010000004_1_205 or NZ_JADNLF010000005_1_175

112. Phosphatidylglycerophosphate transport via ABC system (n-C18:1, periplasm) (PGP181abcpp)
   ATP [cytosol] + H2O [cytosol] + Phosphatidylglycerophosphate (dioctadec-11-enoyl, n-C18:1) [cytosol] -> ADP [cytosol] + H+ [cytosol] + Phosphate [cytosol] + Phosphatidylglycerophosphate (dioctadec-11-enoyl, n-C18:1) [periplasm]
   Genes: NZ_JADNLF010000003_1_174 or NZ_JADNLF010000004_1_205 or NZ_JADNLF010000005_1_175

113. Phosphate transport in via three Na+ symporter (periplasm) (PIt7ipp)
   3 Sodium [periplasm] + Phosphate [periplasm] -> 3 Sodium [cytosol] + Phosphate [cytosol]
   Genes: NZ_JADNLF010000001_1_393

114. Inorganic diphosphatase (one proton translocation) (periplasm) (PPA_1pp), EC 3.6.1.1
   H2O [cytosol] + Diphosphate [cytosol] -> 2 Phosphate [cytosol] + H+ [periplasm]
   Genes: NZ_JADNLF010000005_1_155

115. Na+/Propionate symporter (periplasm) (PPAt4pp)
   Sodium [periplasm] + Propionate (n-C3:0) [periplasm] -> Sodium [cytosol] + Propionate (n-C3:0) [cytosol]

116. L-proline transport via ABC system (periplasm) (PROabcpp)
   ATP [cytosol] + H2O [cytosol] + L-Proline [periplasm] -> ADP [cytosol] + H+ [cytosol] + Phosphate [cytosol] + L-Proline [cytosol]
   Genes: NZ_JADNLF010000008_1_74 or NZ_JADNLF010000012_1_108 or NZ_JADNLF010000014_1_20 or (NZ_JADNLF010000012_1_107 and NZ_JADNLF010000012_1_108)

117. L-proline reversible transport via proton symport (periplasm) (PROt2rpp)
   H+ [periplasm] + L-Proline [periplasm] <-> H+ [cytosol] + L-Proline [cytosol]

118. L-Prolinylglycine (Pro-Gly) transport via ABC system (periplasm) (PROGLYabcpp)
   ATP [cytosol] + H2O [cytosol] + L-Prolinylglycine [periplasm] -> ADP [cytosol] + H+ [cytosol] + Phosphate [cytosol] + L-Prolinylglycine [cytosol]

119. Putrescine transport via ABC system (periplasm) (PTRCabcpp), EC 3.6.3.31
   ATP [cytosol] + H2O [cytosol] + Putrescine [periplasm] -> ADP [cytosol] + H+ [cytosol] + Phosphate [cytosol] + Putrescine [cytosol]
   Genes: NZ_JADNLF010000018_1_12 or (NZ_JADNLF010000018_1_11 and NZ_JADNLF010000018_1_12)

120. D-ribose transport via ABC system (periplasm) (RIBabcpp), EC 3.6.3.17
   ATP [cytosol] + H2O [cytosol] + D-Ribose [periplasm] -> ADP [cytosol] + H+ [cytosol] + Phosphate [cytosol] + D-Ribose [cytosol]
   Genes: NZ_JADNLF010000008_1_20 or NZ_JADNLF010000008_1_84 or (NZ_JADNLF010000008_1_84 and NZ_JADNLF010000010_1_63)

121. L-rhamnose transport via proton symport (periplasm) (RMNtpp)
   H+ [periplasm] + L-Rhamnose [periplasm] -> H+ [cytosol] + L-Rhamnose [cytosol]
   Genes: NZ_JADNLF010000017_1_25

122. Salmochelin S4 transport via ABC system periplasm (SALCHS4abcpp)
   ATP [cytosol] + H2O [cytosol] + Salmochelin-S4 [cytosol] -> ADP [cytosol] + H+ [cytosol] + Phosphate [cytosol] + Salmochelin-S4 [periplasm]
   Genes: NZ_JADNLF010000004_1_205

123. L-serine reversible transport via proton symport (periplasm) (SERt2rpp)
   H+ [periplasm] + L-Serine [periplasm] <-> H+ [cytosol] + L-Serine [cytosol]

124. D-tartrate transport via proton symport (3 H) (periplasm) (TARTt2_3pp)
   3 H+ [periplasm] + D-tartrate [periplasm] -> 3 H+ [cytosol] + D-tartrate [cytosol]
   Genes: NZ_JADNLF010000012_1_84

125. Taurine transport via ABC system (periplasm) (TAURabcpp), EC 3.6.3.36
   ATP [cytosol] + H2O [cytosol] + Taurine [periplasm] -> ADP [cytosol] + H+ [cytosol] + Phosphate [cytosol] + Taurine [cytosol]
   Genes: NZ_JADNLF010000003_1_50

126. Thymidine transport in via proton symport (periplasm) (THMDt2pp)
   H+ [periplasm] + Thymidine [periplasm] <-> H+ [cytosol] + Thymidine [cytosol]
   Genes: NZ_JADNLF010000002_1_285

127. L-threonine transport via ABC system (periplasm) (THRabcpp)
   ATP [cytosol] + H2O [cytosol] + L-Threonine [periplasm] -> ADP [cytosol] + H+ [cytosol] + Phosphate [cytosol] + L-Threonine [cytosol]
   Genes: NZ_JADNLF010000010_1_63 or (NZ_JADNLF010000003_1_174 and NZ_JADNLF010000010_1_63)

128. Urea transport via facilitate diffusion (periplasm) (UREAtpp)
   Urea [periplasm] <-> Urea [cytosol]
   Genes: NZ_JADNLF010000010_1_118

129. Uridine transport in via proton symport (periplasm) (URIt2pp)
   H+ [periplasm] + Uridine [periplasm] <-> H+ [cytosol] + Uridine [cytosol]
   Genes: NZ_JADNLF010000002_1_285

130. L-valine transport via ABC system (periplasm) (VALabcpp)
   ATP [cytosol] + H2O [cytosol] + L-Valine [periplasm] -> ADP [cytosol] + H+ [cytosol] + Phosphate [cytosol] + L-Valine [cytosol]
   Genes: NZ_JADNLF010000003_1_174 or NZ_JADNLF010000010_1_63 or NZ_JADNLF010000014_1_20 or (NZ_JADNLF010000003_1_174 and NZ_JADNLF010000010_1_63)

131. Xanthine transport in via proton symport (periplasm) (XANt2pp)
   H+ [periplasm] + Xanthine [periplasm] -> H+ [cytosol] + Xanthine [cytosol]
   Genes: NZ_JADNLF010000003_1_225

132. Xanthosine transport via proton symport (periplasm) (XTSNt2rpp)
   H+ [periplasm] + Xanthosine [periplasm] <-> H+ [cytosol] + Xanthosine [cytosol]
   Genes: NZ_JADNLF010000002_1_285

133. D-xylose transport in via proton symport (periplasm) (XYLt2pp)
   H+ [periplasm] + D-Xylose [periplasm] -> H+ [cytosol] + D-Xylose [cytosol]
   Genes: NZ_JADNLF010000003_1_98 or NZ_JADNLF010000004_1_85

134. Zinc transport out via antiport (periplasm) (ZN2t4pp)
   Zinc [cytosol] + H+ [periplasm] + Potassium [periplasm] -> H+ [cytosol] + Potassium [cytosol] + Zinc [periplasm]
   Genes: (NZ_JADNLF010000001_1_513 and NZ_JADNLF010000001_1_514) or (NZ_JADNLF010000001_1_514 and NZ_JADNLF010000010_1_59) or (NZ_JADNLF010000001_1_172 and NZ_JADNLF010000001_1_513 and NZ_JADNLF010000001_1_514) or (NZ_JADNLF010000001_1_172 and NZ_JADNLF010000001_1_514 and NZ_JADNLF010000010_1_59)

135. L-arabinose transport via proton symport (periplasm) (ARBt2rpp)
   L-Arabinose [periplasm] + H+ [periplasm] <-> L-Arabinose [cytosol] + H+ [cytosol]
   Genes: NZ_JADNLF010000001_1_107

136. L-arabinose transport via proton antiport (periplasm) (ARBt3ipp)
   L-Arabinose [cytosol] + H+ [periplasm] -> H+ [cytosol] + L-Arabinose [periplasm]
   Genes: NZ_JADNLF010000003_1_220

137. D-carnitine transport via ABC system (periplasm) (CRNDabcpp)
   ATP [cytosol] + H2O [cytosol] + D-Carnitine [periplasm] -> ADP [cytosol] + D-Carnitine [cytosol] + H+ [cytosol] + Phosphate [cytosol]
   Genes: NZ_JADNLF010000012_1_108 or (NZ_JADNLF010000012_1_107 and NZ_JADNLF010000012_1_108)

138. L-carnitine/D-carnitine antiporter (periplasm) (CRNt8pp)
   D-Carnitine [cytosol] + L-Carnitine [periplasm] -> L-Carnitine [cytosol] + D-Carnitine [periplasm]

139. Chromate transport via ABC system (periplasm) (CRO4abcpp)
   ATP [cytosol] + H2O [cytosol] + Chromate [periplasm] -> ADP [cytosol] + H+ [cytosol] + Phosphate [cytosol] + Chromate [cytosol]

140. Chromate transport out via proton antiport (cytoplasm to periplasm) (CRO4t3pp)
   H+ [periplasm] + Chromate [cytosol] -> H+ [cytosol] + Chromate [periplasm]
   Genes: NZ_JADNLF010000003_1_194 and NZ_JADNLF010000003_1_195

141. L-cysteine uptake via ABC system (periplasm) (CYSabcpp), EC 3.6.3.21
   ATP [cytosol] + H2O [cytosol] + L-Cysteine [periplasm] -> ADP [cytosol] + L-Cysteine [cytosol] + H+ [cytosol] + Phosphate [cytosol]

142. L-cysteine export via facilitated transport (CYStpp)
   L-Cysteine [cytosol] -> L-Cysteine [periplasm]
   Genes: NZ_JADNLF010000001_1_63

143. D-arabinose transport via proton symport (periplasm) (DARBt2rpp)
   H+ [periplasm] + D Arabinose [periplasm] -> H+ [cytosol] + D Arabinose [cytosol]
   Genes: NZ_JADNLF010000001_1_107

144. D-arabinose transport via proton antiport (periplasm) (DARBt3ipp)
   H+ [periplasm] + D Arabinose [cytosol] -> H+ [cytosol] + D Arabinose [periplasm]
   Genes: NZ_JADNLF010000003_1_220 or NZ_JADNLF010000008_1_54

145. Indole transport via proton symport, irreversible (periplasm) (INDOLEt2pp)
   H+ [cytosol] + Indole [cytosol] -> H+ [periplasm] + Indole [periplasm]
   Genes: NZ_JADNLF010000003_1_44 or NZ_JADNLF010000004_1_180 or NZ_JADNLF010000005_1_198 or NZ_JADNLF010000014_1_98 or (NZ_JADNLF010000003_1_43 and NZ_JADNLF010000003_1_44) or (NZ_JADNLF010000003_1_44 and NZ_JADNLF010000009_1_80) or (NZ_JADNLF010000004_1_179 and NZ_JADNLF010000005_1_198) or (NZ_JADNLF010000003_1_43 and NZ_JADNLF010000003_1_44 and NZ_JADNLF010000009_1_80)

146. Indole transport via proton symport, reversible (periplasm) (INDOLEt2rpp)
   H+ [periplasm] + Indole [periplasm] <-> H+ [cytosol] + Indole [cytosol]

147. Melibiose transport in via symport (periplasm) (MELIBt2pp)
   H+ [periplasm] + Melibiose [periplasm] -> H+ [cytosol] + Melibiose [cytosol]

148. Melibiose transport in via antiport (periplasm) (MELIBt3ipp)
   Melibiose [cytosol] + H+ [periplasm] -> H+ [cytosol] + Melibiose [periplasm]
   Genes: NZ_JADNLF010000003_1_220

149. Spermidine transport via ABC system (periplasm) (SPMDabcpp), EC 3.6.3.31
   ATP [cytosol] + H2O [cytosol] + Spermidine [periplasm] -> ADP [cytosol] + H+ [cytosol] + Phosphate [cytosol] + Spermidine [cytosol]
   Genes: NZ_JADNLF010000018_1_12 or (NZ_JADNLF010000018_1_11 and NZ_JADNLF010000018_1_12)

150. Spermidine transport out via proton antiport (periplasm) (SPMDt3pp)
   Spermidine [cytosol] + H+ [periplasm] -> H+ [cytosol] + Spermidine [periplasm]